Cardiolipin Biosynthesis CL(22:5(4Z,7Z,10Z,13Z,16Z)/22:5(4Z,7Z,10Z,13Z,16Z)/20:3(11Z,14Z,17Z)/20:2(11Z,14Z)) (SMP0254190)

Organism: Homo sapiens
Category: Metabolite Pathway / Metabolic

Summary
Cardiolipin (CL) is an important component of the inner mitochondrial membrane where it constitutes about 20% of the total lipid composition. It is essential for the optimal function of numerous enzymes that are involved in mitochondrial energy metabolism (Wikipedia). Cardiolipin biosynthesis occurs mainly in the mitochondria, but there also exists an alternative synthesis route for CDP-diacylglycerol that takes place in the endoplasmic reticulum. This second route may supplement this pathway. All membrane-localized enzymes are coloured dark green in the image. First, dihydroxyacetone phosphate (or glycerone phosphate) from glycolysis is used by the cytosolic enzyme glycerol-3-phosphate dehydrogenase [NAD(+)] to synthesize sn-glycerol 3-phosphate. Second, the mitochondrial outer membrane enzyme glycerol-3-phosphate acyltransferase esterifies an acyl-group to the sn-1 position of sn-glycerol 3-phosphate to form 1-acyl-sn-glycerol 3-phosphate (lysophosphatidic acid or LPA). Third, the enzyme 1-acyl-sn-glycerol-3-phosphate acyltransferase converts LPA into phosphatidic acid (PA or 1,2-diacyl-sn-glycerol 3-phosphate) by esterifying an acyl-group to the sn-2 position of the glycerol backbone. PA is then transferred to the inner mitochondrial membrane to continue cardiolipin synthesis. Fourth, magnesium-dependent phosphatidate cytidylyltransferase catalyzes the conversion of PA into CDP-diacylglycerol. Fifth, CDP-diacylglycerol--glycerol-3-phosphate 3-phosphatidyltransferase synthesizes phosphatidylglycerophosphate (PGP). Sixth, phosphatidylglycerophosphatase and protein-tyrosine phosphatase dephosphorylates PGP to form phosphatidylglycerol (PG). Last, cardiolipin synthase catalyzes the synthesis of cardiolipin by transferring a phosphatidyl group from a second CDP-diacylglycerol to PG. It requires a divalent metal cation cofactor.

Proteins
Glycerol-3-phosphate dehydrogenase [NAD(+)], cytoplasmic (GPD1, P21695); 1-Acyl-sn-glycerol-3-phosphate acyltransferase epsilon (AGPAT5, Q9NUQ2); Phosphatidate cytidylyltransferase 2 (CDS2, O95674); CDP-diacylglycerol--glycerol-3-phosphate 3-phosphatidyltransferase, mitochondrial (PGS1, Q32NB8); Phosphatidylglycerophosphatase and protein-tyrosine phosphatase 1 (PTPMT1, Q8WUK0); Cardiolipin synthase (CRLS1, Q9UJA2); Glycerol-3-phosphate acyltransferase

Genes in the diagram
GPAM

Metabolites
CDP-DG(22:5(4Z,7Z,10Z,13Z,16Z)/22:5(4Z,7Z,10Z,13Z,16Z)); Coenzyme A; Cytidine monophosphate; Cytidine triphosphate; Dihydroxyacetone phosphate; Glycerol 3-phosphate; Hydrogen Ion; LysoPA(22:5(4Z,7Z,10Z,13Z,16Z)/0:0); NAD; NADH; Osbondoyl-CoA; PA(22:5(4Z,7Z,10Z,13Z,16Z)/22:5(4Z,7Z,10Z,13Z,16Z)); PG(16:0/16:0); PGP(22:5(4Z,7Z,10Z,13Z,16Z)/22:5(4Z,7Z,10Z,13Z,16Z)); Phosphate; Pyrophosphate; Water

Reactions among these elements
1. Dihydroxyacetone phosphate + NADH => Glycerol 3-phosphate + NAD; catalyst: Glycerol-3-phosphate dehydrogenase [NAD(+)], cytoplasmic (GPD1)
2. Osbondoyl-CoA + Glycerol 3-phosphate => Coenzyme A + LysoPA(22:5(4Z,7Z,10Z,13Z,16Z)/0:0); catalyst: Glycerol-3-phosphate acyltransferase (GPAM)
3. LysoPA(22:5(4Z,7Z,10Z,13Z,16Z)/0:0) + Osbondoyl-CoA => PA(22:5(4Z,7Z,10Z,13Z,16Z)/22:5(4Z,7Z,10Z,13Z,16Z)) + Coenzyme A; catalyst: 1-Acyl-sn-glycerol-3-phosphate acyltransferase epsilon (AGPAT5)
4. Cytidine triphosphate + PA(22:5(4Z,7Z,10Z,13Z,16Z)/22:5(4Z,7Z,10Z,13Z,16Z)) => Pyrophosphate + CDP-DG(22:5(4Z,7Z,10Z,13Z,16Z)/22:5(4Z,7Z,10Z,13Z,16Z)); catalyst: Phosphatidate cytidylyltransferase 2 (CDS2)
5. CDP-DG(22:5(4Z,7Z,10Z,13Z,16Z)/22:5(4Z,7Z,10Z,13Z,16Z)) + Glycerol 3-phosphate => PGP(22:5(4Z,7Z,10Z,13Z,16Z)/22:5(4Z,7Z,10Z,13Z,16Z)) + Cytidine monophosphate; catalyst: CDP-diacylglycerol--glycerol-3-phosphate 3-phosphatidyltransferase, mitochondrial (PGS1)

References
PMID 16678169, PMID 21173190, PMID 22409430, PMID 18238778, PMID 16460752, PMID 24549054, PMID 7772607, PMID 14702039, PMID 17974005